Glycolysis / Gluconeogenesis in Selenomonas sputigena ATCC 35185
Subsystem of EMBL GEMs Selenomonas sputigena ATCC 35185, a genome-scale metabolic model of Selenomonas sputigena ATCC 35185. It holds 18 reactions and 23 genes.
The model file names no subsystems; reactions are grouped by the subsystem or pathway that their identifiers have in BiGG, VMH, KEGG or MetaCyc, so a group may be only a fragment of its pathway.

- D-Glycerate 2-phosphate ⇌ H2O + Phosphoenolpyruvate in the cytosol. Enolase (EC 4.2.1.11), encoded by WP_006193826.1.
- ADP + H+ + Phosphoenolpyruvate → ATP + Pyruvate in the cytosol. Pyruvate kinase (EC 2.7.1.40), encoded by WP_006193321.1.
- D-Glycerate 2-phosphate ⇌ 3-Phospho-D-glycerate in the cytosol. Phosphoglycerate mutase (EC 5.4.2.12), encoded by WP_006193071.1 or WP_006193902.1 or WP_006193937.1.
- 3-Phospho-D-glycerate + ATP ⇌ 3-Phospho-D-glyceroyl phosphate + ADP in the cytosol. Phosphoglycerate kinase (EC 2.7.2.3), encoded by WP_006193900.1.
- Glyceraldehyde 3-phosphate + NAD+ + Phosphate ⇌ 3-Phospho-D-glyceroyl phosphate + H+ + NADH in the cytosol. Glyceraldehyde-3-phosphate dehydrogenase (EC 1.2.1.59), encoded by WP_006193898.1.
- D-Fructose 1,6-bisphosphate ⇌ Dihydroxyacetone phosphate + Glyceraldehyde 3-phosphate in the cytosol. Fructose-bisphosphate aldolase (EC 4.1.2.13), encoded by WP_006192316.1 or WP_006192319.1.
- Dihydroxyacetone phosphate ⇌ Glyceraldehyde 3-phosphate in the cytosol. Triose-phosphate isomerase (EC 5.3.1.1), encoded by WP_006193900.1 or WP_006193901.1.
- D-Fructose 1,6-bisphosphate + H2O → D-Fructose 6-phosphate + Phosphate in the cytosol. Fructose-bisphosphatase (EC 3.1.3.11), encoded by WP_013740527.1.
- ATP + D-Fructose 6-phosphate → ADP + D-Fructose 1,6-bisphosphate + H+ in the cytosol. Phosphofructokinase (EC 2.7.1.11), encoded by WP_006192616.1 or WP_006192900.1.
- D-Fructose 6-phosphate + Diphosphate → D-Fructose 1,6-bisphosphate + H+ + Phosphate in the cytosol. Phosphofructokinase (ppi-dependent (EC 2.7.1.90), encoded by WP_006192130.1.
- D-Glucose 6-phosphate ⇌ D-Fructose 6-phosphate in the cytosol. Glucose-6-phosphate isomerase (EC 5.3.1.9), encoded by WP_006190562.1.
- D-Glucose 6-phosphate + H2O → D-Glucose + Phosphate in the cytosol. Glucose-6-phosphate phosphatase (EC 3.1.3.9), encoded by WP_006191183.1.
- ATP + D-Glucose → ADP + D-Glucose 6-phosphate + H+ in the cytosol. Hexokinase (D-glucose:ATP) (EC 2.7.1.2), encoded by WP_006190719.1 or WP_006193567.1.
- Glycogen → Branching glycogen in the cytosol. 1,4-alpha-glucan branching enzyme (glycogen -> bglycogen) (EC 2.4.1.18), encoded by WP_013741016.1.
- Branching glycogen + Phosphate → D-Glucose 1-phosphate in the cytosol. Glycogen phosphorylase (EC 2.4.1.1), no gene assigned.
- ATP + D-Glucose 1-phosphate + H+ → ADPglucose + Diphosphate in the cytosol. Glucose-1-phosphate adenylyltransferase (EC 2.7.7.27), encoded by WP_006193980.1 or WP_013741017.1.
- ADPglucose → ADP + Glycogen + H+ in the cytosol. Glycogen synthase (ADPGlc) (EC 2.4.1.21), encoded by WP_013741015.1.
- Glycogen + Phosphate → D-Glucose 1-phosphate in the cytosol. Glycogen phosphorylase, encoded by WP_006193983.1 or WP_013741016.1.